Xylella_fastidiosa_9a5c_SEED_model (yw595/SEED): genome-scale metabolic model of Xylella fastidiosa 9a5c
File Seed160492.1.xml in the GitHub repository yw595/SEED.

The model has 831 reactions, 882 metabolites and 510 genes. Metabolites by compartment: cytosol 785, extracellular 97.

Subsystems (reactions, genes):
- Reactions with no subsystem: 393, 149
- Exchange and demand reactions: 49, 0
- Fatty Acid Biosynthesis FASII: 25, 11
- pyrimidine conversions: 20, 10
- Folate Biosynthesis: 18, 14
- TCA Cycle: 15, 16
- Purine conversions: 15, 8
- Methionine Biosynthesis: 14, 11
- KDO2-Lipid A biosynthesis: 13, 13
- Branched-Chain Amino Acid Biosynthesis: 13, 9
- Heme and Siroheme Biosynthesis: 12, 9
- De Novo Purine Biosynthesis: 11, 11
- NAD and NADP cofactor biosynthesis global: 10, 9
- Coenzyme A Biosynthesis: 10, 8
- Histidine Biosynthesis: 9, 7
- Tryptophan synthesis: 9, 10
- Mevalonate Branch of Isoprenoid Biosynthesis: 9, 7
- Riboflavin, FMN and FAD metabolism: 8, 6
- Common Pathway For Synthesis of Aromatic Compounds (DAHP synthase to chorismate): 7, 8
- Formaldehyde assimilation: Ribulose monophosphate pathway: 7, 6
- Methionine Salvage: 6, 5
- Arginine Biosynthesis: 6, 6
- Glutamine, Glutamate, Aspartate and Asparagine Biosynthesis: 6, 6
- Ubiquinone Biosynthesis: 6, 7
- Inorganic Sulfur Assimilation: 6, 7
- Pyridoxin (Vitamin B6) Biosynthesis: 6, 5
- Lysine Biosynthesis DAP Pathway: 6, 6
- Pterin biosynthesis: 5, 3
- Polyamine Metabolism: 5, 5
- Thiamin biosynthesis: 5, 4
- Pentose phosphate pathway: 4, 3
- dTDP-rhamnose synthesis: 4, 4
- Chitin and N-acetylglucosamine utilization: 4, 4
- Glycolysis and Gluconeogenesis: 4, 4
- Methylcitrate cycle: 4, 3
- Threonine and Homoserine Biosynthesis: 4, 4
- Glycerol and Glycerol-3-phosphate Uptake and Utilization: 4, 3
- Proline Synthesis: 4, 3
- Biotin biosynthesis: 4, 4
- Mannose Metabolism: 4, 4
- Sialic Acid Metabolism: 3, 2
- Pyruvate metabolism II: acetyl-CoA, acetogenesis from pyruvate: 3, 4
- Isoprenoid Biosynthesis: 3, 2
- Pyruvate metabolism I: anaplerotic reactions, PEP: 3, 3
- Sucrose Metabolism: 3, 2
- MLST: 3, 2
- Phenylalanine and Tyrosine Branches from Chorismate: 3, 3
- Macromolecule biosynthesis: 3, 102
- Alanine biosynthesis: 2, 2
- D-ribose utilization: 2, 2
- Carotenoids: 2, 2
- One-carbon metabolism by tetrahydropterines: 2, 2
- Serine Biosynthesis: 2, 2
- Glycine cleavage system: 2, 3
- Methylglyoxal Metabolism: 2, 2
- Glutathione synthesis: 2, 2
- Entner-Doudoroff Pathway: 2, 2
- Teichoic and lipoteichoic acids biosynthesis: 1, 1
- Isoleucine degradation: 1, 1
- Lactose and Galactose Uptake and Utilization: 1, 1
- Methicillin resistance in Staphylococci: 1, 1
- Lysine degradation: 1, 1
- Beta-Glucoside Metabolism: 1, 1
- D-Tagatose and Galactitol Utilization: 1, 1
- Nudix proteins (nucleoside triphosphate hydrolases): 1, 2
- N-linked Glycosylation in Bacteria: 1, 1
- Protein Acetylation and Deacetylation in Bacteria: 1, 1
- Leucine Degradation and HMG-CoA Metabolism: 1, 1
- Phenylalanine synthesis: 1, 1
- Protection from Reactive Oxygen Species: 1, 1
- Arginine Biosynthesis extended: 1, 1
- Hexitol degradation: 1, 1
- Calvin-Benson cycle: 1, 1
- Serine-glyoxylate cycle: 1, 1
- Menaquinone and Phylloquinone Biosynthesis: 1, 1
- tRNA processing: 1, 6
- Acetyl-CoA fermentation to Butyrate: 1, 1
- Succinate dehydrogenase: 1, 4
- Glu-tRNA(Gln) transamidation: 1, 1
- Glyoxylate bypass: 1, 1
- tRNA modification Archaea Henri: 1, 2
- Deoxyribose and Deoxynucleoside Catabolism: 1, 1

Biomass reaction Biomass: 34.7965 H2O + 40.1701 ATP + 0.00407098 NAD + 0.00407098 NADP + 0.00407098 CoA + 0.00407098 FAD + 0.00407098 Pyridoxal phosphate + 0.00407098 S-Adenosyl-L-methionine + 0.256013 L-Glutamate + 0.00407098 Heme + 0.00407098 Mn2+ + 0.595803 Glycine + 0.00407098 Zn2+ + 0.500058 L-Alanine + 0.209101 GTP + 0.333546 L-Lysine + 0.234679 L-Aspartate + 0.00407098 GSH + 0.00407098 Sulfate + 0.288275 L-Arginine + 0.129877 CTP + 0.256013 L-Glutamine + 0.209702 L-Serine + 0.00407098 TPP + 0.00407098 Cu2+ + 0.149341 L-Methionine + 0.140267 UTP + 0.00407098 Ca2+ + 0.0551573 L-Tryptophan + 0.180562 L-Phenylalanine + 0.134251 L-Tyrosine + 0.0889802 L-Cysteine + 0.00407098 Tetrahydrofolate + 0.00407098 Cl- + 0.438657 L-Leucine + 0.0111318 dATP + 0.00407098 Putrescine + 0.0926226 L-Histidine + 0.215426 L-Proline + 0.234679 L-Asparagine + 0.00407098 Co2+ + 0.411598 L-Valine + 0.246647 L-Threonine + 0.00407098 10-Formyltetrahydrofolate + 0.00407098 K+ + 0.00407098 Riboflavin + 0.0123615 dGTP + 0.00407098 Mg_Mg + 0.00407098 Spermidine + 0.282551 L-Isoleucine + 0.00407098 5-Methyltetrahydrofolate + 0.0123615 dCTP + 0.0111318 TTP + 0.00407098 Siroheme + 0.0290879 Bactoprenyl diphosphate + 0.00407098 Fe2+ + 0.00407098 fe3 + 0.00407098 ACP + 0.0290879 core oligosaccharide lipid A + 0.00407098 Ubiquinone-8 + 0.0290879 Peptidoglycan polymer (n subunits) + 0.0217595 Stearoylcardiolipin (B. subtilis) + 0.0217595 Isoheptadecanoylcardiolipin (B. subtilis) + 0.0217595 Anteisoheptadecanoylcardiolipin (B. subtilis) + Protein biosynthesis + DNA replication + RNA transcription => 40 ADP + 39.9959 Phosphate + 0.602396 PPi + 40 H+ + Biomass + 0.00407098 apo-ACP + 0.0290879 Peptidoglycan polymer (n-1 subunits)